Pyruvate metabolism in Coprobacillus sp D7
Subsystem of AGORA2 Coprobacillus sp D7, a genome-scale metabolic model of Coprobacillus sp D7, version 2.01. It holds 15 reactions and 22 genes.

reaction | equation | compartment | EC | gene rule | PMID
acetaldehyde dehydrogenase (acetylating) | Acetaldehyde + CoA + NAD+ <=> Acetyl-CoA + H+ + NADH | cytosol | 1.2.1.10 | 556270.3.peg.1239 or 556270.3.peg.1916 | -
Acetyl-CoA:carbon-dioxide ligase (ADP-forming) | Acetyl-CoA + Carboxybiotin-carboxyl-carrier protein => Holocarboxylase (biotin covalent bound to Lys residue of apoC) + Malonyl-CoA | cytosol | 6.4.1.2 | 556270.3.peg.702 and 556270.3.peg.703 | -
Pyruvate-flavodoxin oxidoreductase (EC 1.2.7.-) | Acetyl-CoA + CO2 + Reduced ferredoxin <=> CoA + Oxidized ferredoxin + H+ + Pyruvate | cytosol | 1.2.7.1 | (556270.3.peg.2293 and 556270.3.peg.2294) or 556270.3.peg.3240 | -
D-Lactate Dehydrogenase | D-lactate + NAD+ <=> H+ + NADH + Pyruvate | cytosol | 1.1.1.28 | 556270.3.peg.1112 or 556270.3.peg.2884 | -
pyruvate formate lyase | CoA + Pyruvate => Acetyl-CoA + Formate | cytosol | 2.3.1.54 | (556270.3.peg.2297 and 556270.3.peg.2298 and 556270.3.peg.2299 and 556270.3.peg.3180 and 556270.3.peg.3181) or 556270.3.peg.2816 or (556270.3.peg.416 and 556270.3.peg.417) | -
phosphotransacetylase | Acetyl-CoA + phosphate <=> Acetyl phosphate + CoA | cytosol | 2.3.1.8 | - | -
acetate kinase | Acetate + ATP <=> Acetyl phosphate + ADP | cytosol | 2.7.2.1 | 556270.3.peg.1508 or 556270.3.peg.2052 | -
alcohol dehydrogenase (glycerol) | D-Glyceraldehyde + H+ + NADH <=> Glycerol + NAD+ | cytosol | 1.1.1.1 | 556270.3.peg.1239 or 556270.3.peg.1916 | -
D-Lactate dehydrogenase irreversible | 2 Ferricytochrome c + D-lactate => 2 Ferrocytochrome C + 2 H+ + Pyruvate | cytosol | 1.1.2.4, 1.1.2.5 | 556270.3.peg.1112 or 556270.3.peg.2884 | -
D-lactate dehydrogenase | D-lactate + Ubiquinone-8 => Pyruvate + Ubiquinol-8 | cytosol | 1.1.2.4 | 556270.3.peg.1112 or 556270.3.peg.2884 | -
L-Lactate dehydrogenase, irreversible | 2 Ferricytochrome c + L-lactate => 2 Ferrocytochrome C + 2 H+ + Pyruvate | cytosol | - | 556270.3.peg.34 | -
L-Lactate dehydrogenase (ubiquinone) | L-lactate + Ubiquinone-8 => Pyruvate + Ubiquinol-8 | cytosol | 1.1.2.3 | 556270.3.peg.34 | -
L-Lactate dehydrogenase (menaquinone) | L-lactate + Menaquinone 8 => Menaquinol 8 + Pyruvate | cytosol | 1.1.2.3 | 556270.3.peg.34 | -
Methylglyoxal Synthase | Dihydroxyacetone phosphate => methylglyoxal + phosphate | cytosol | 4.2.3.3 | 556270.3.peg.2153 | -
Lactoylglutathione Lyase | Reduced glutathione + methylglyoxal => (R)-S-lactoylglutathionate(1-) | cytosol | 4.4.1.5 | 556270.3.peg.1202 | -